One subsystem of iCW773_gpr_uniprot (tibbdc/ecCGL1), a genome-scale metabolic model of Corynebacterium glutamicum ATCC 13032: 23 reactions and 23 genes.
The model file names no subsystems; reactions are grouped by the subsystem or pathway that their identifiers have in BiGG, VMH, KEGG or MetaCyc, so a group may be only a fragment of its pathway.

reaction | equation | compartment | EC | gene rule | PMID
adenylosuccinate synthase | L-Aspartate + GTP + IMP => N6-(1,2-Dicarboxyethyl)-AMP + GDP + 2 H+ + Phosphate | cytosol | 6.3.4.4 | CGL_RS13785 | -
adenylsuccinate lyase | N6-(1,2-Dicarboxyethyl)-AMP <=> AMP + Fumarate | cytosol | 4.3.2.2 | Cgl2598 | -
adenylosuccinate lyase | (S)-2-[5-Amino-1-(5-phospho-D-ribosyl)imidazole-4-carboxamido]succinate <=> 5-Amino-1-(5-Phospho-D-ribosyl)imidazole-4-carboxamide + Fumarate | cytosol | 4.3.2.2 | Cgl2598 | -
phosphoribosylaminoimidazolecarboxamide formyltransferase | 10-Formyltetrahydrofolate + 5-Amino-1-(5-Phospho-D-ribosyl)imidazole-4-carboxamide <=> 5-Formamido-1-(5-phospho-D-ribosyl)imidazole-4-carboxamide + 5,6,7,8-Tetrahydrofolate | cytosol | 2.1.2.3 | purH | -
IMP cyclohydrolase | H2O + IMP <=> 5-Formamido-1-(5-phospho-D-ribosyl)imidazole-4-carboxamide | cytosol | 3.5.4.10 | - | -
phosphoribosylglycinamide formyltransferase | 10-Formyltetrahydrofolate + N1-(5-Phospho-D-ribosyl)glycinamide <=> N2-Formyl-N1-(5-phospho-D-ribosyl)glycinamide + H+ + 5,6,7,8-Tetrahydrofolate | cytosol | 2.1.2.2 | purN and purT | -
phosphoribosylformylglycinamidine synthase | ATP + N2-Formyl-N1-(5-phospho-D-ribosyl)glycinamide + L-Glutamine + H2O => ADP + 2-(Formamido)-N1-(5-phospho-D-ribosyl)acetamidine + L-Glutamate + H+ + Phosphate | cytosol | 6.3.5.3 | purL and purQ and purS | -
phosphoribosylaminoimidazole synthase | ATP + 2-(Formamido)-N1-(5-phospho-D-ribosyl)acetamidine => ADP + 5-amino-1-(5-phospho-D-ribosyl)imidazole + 2 H+ + Phosphate | cytosol | 6.3.3.1 | purM | -
phosphoribosylaminoimidazole carboxylase | 5-amino-1-(5-phospho-D-ribosyl)imidazole + ATP + Bicarbonate => 5-phosphoribosyl-5-carboxyaminoimidazole + ADP + H+ + Phosphate | cytosol | 6.3.4.18 | CGL_RS03550 | -
phosphoribosylaminoimidazole carboxylase (mutase rxn) | 5-amino-1-(5-phospho-D-ribosyl)imidazole-4-carboxylate <=> 5-phosphoribosyl-5-carboxyaminoimidazole | cytosol | 5.4.99.18 | purE | -
aspartate carbamoyltransferase | L-Aspartate + Carbamoyl phosphate => N-Carbamoyl-L-aspartate + H+ + Phosphate | cytosol | 2.1.3.2 | CGL_RS08060 | -
dihydroorotase | (S)-Dihydroorotate + H2O <=> N-Carbamoyl-L-aspartate + H+ | cytosol | 3.5.2.3 | CGL_RS08060 | -
CTP synthase (glutamine) | ATP + L-Glutamine + H2O + UTP => ADP + CTP + L-Glutamate + 2 H+ + Phosphate | cytosol | 6.3.4.2 | CGL_RS07090 | -
dihydoorotic acid dehydrogenase (quinone8) | (S)-Dihydroorotate + Ubiquinone-8 => Orotate + Ubiquinol-8 | cytosol | 1.3.3.1 | CGL_RS07605 | -
orotate phosphoribosyltransferase | Orotidine 5'-phosphate + Diphosphate <=> Orotate + 5-Phospho-alpha-D-ribose 1-diphosphate | cytosol | 2.4.2.10 | pyrE | -
glutamine phosphoribosyldiphosphate amidotransferase | L-Glutamine + H2O + 5-Phospho-alpha-D-ribose 1-diphosphate => L-Glutamate + Diphosphate + 5-Phospho-beta-D-ribosylamine | cytosol | 2.4.2.14 | purF | -
phosphoribosylglycinamide synthase | ATP + Glycine + 5-Phospho-beta-D-ribosylamine <=> ADP + N1-(5-Phospho-D-ribosyl)glycinamide + H+ + Phosphate | cytosol | 6.3.4.13 | purD | -
GAR transformylase-T | ATP + Formate + N1-(5-Phospho-D-ribosyl)glycinamide => ADP + N2-Formyl-N1-(5-phospho-D-ribosyl)glycinamide + H+ + Phosphate | cytosol | 2.1.2, 2.1.2.- | - | -
dihydroorotic acid (menaquinone-8) | (S)-Dihydroorotate + Menaquinone 8 => Menaquinol 8 + Orotate | cytosol | - | CGL_RS07605 | -
IMP dehydrogenase | H2O + IMP + NAD+ => H+ + NADH + Xanthosine 5'-phosphate | cytosol | 1.1.1.205 | guaB or CGL_RS03035 or CGL_RS13355 | -
GMP synthase | ATP + L-Glutamine + H2O + Xanthosine 5'-phosphate => AMP + L-Glutamate + GMP + 2 H+ + Diphosphate | cytosol | 6.3.5.2 | guaA | -
orotidine-5'-phosphate decarboxylase | H+ + Orotidine 5'-phosphate => CO2 + UMP | cytosol | 4.1.1.23 | pyrF | -
phosphoribosylaminoimidazolesuccinocarboxamide synthase | 5-amino-1-(5-phospho-D-ribosyl)imidazole-4-carboxylate + L-Aspartate + ATP => (S)-2-[5-Amino-1-(5-phospho-D-ribosyl)imidazole-4-carboxamido]succinate + ADP + H+ + Phosphate | cytosol | 6.3.2.6 | CGL_RS12960 | -

Genes: Cgl2598, CGL_RS13785, purH, CGL_RS03550, purE, CGL_RS08060, CGL_RS07090, CGL_RS07605, purN, purT, purF, guaA, guaB, CGL_RS03035, CGL_RS13355, pyrF, pyrE, purD, purM, CGL_RS12960, purL, purQ, purS

Subsystem: Purine and Pyrimidine Biosynthesis